Reactions with no subsystem in Escherichia coli str. K-12 substr. MG1655
Subsystem of Escherichia coli str. K-12 substr. MG1655 (csbl/Jenior_RIPTiDe_2020), a genome-scale metabolic model of Escherichia coli str. K-12 substr. MG1655. It holds 1 reaction.

- 0.000223 10-Formyltetrahydrofolate [cytosol] + 0.000223 2-Demethylmenaquinol 8 [cytosol] + 2.5e-05 [2Fe-2S] iron-sulfur cluster [cytosol] + 0.000248 [4Fe-4S] iron-sulfur cluster [cytosol] + 0.000223 5-Methyltetrahydrofolate [cytosol] + 0.000279 Acetyl-CoA [cytosol] + 0.000223 Adenosylcobalamin [cytosol] + 0.499149 L-Alanine [cytosol] + 0.000223 S-Adenosyl-L-methionine [cytosol] + 0.28742 L-Arginine [cytosol] + 0.234232 L-Asparagine [cytosol] + 0.234232 L-Aspartate [cytosol] + 54.12 ATP [cytosol] + 0.000116 Bis-molybdopterin guanine dinucleotide [cytosol] + 2e-06 Biotin [cytosol] + 0.004952 Calcium [cytosol] + 0.000223 Chorismate [cytosol] + 0.004952 Chloride [cytosol] + 0.002944 Cardiolipin (tetrahexadecanoyl, n-C16:0) [periplasm] + 0.00229 Cardiolipin (tetrahexadec-9-enoyl, n-C16:1) [periplasm] + 0.00118 Cardiolipin (tetraoctadec-11-enoyl, n-C18:1) [periplasm] + 0.000168 CoA [cytosol] + 2.4e-05 Co2+ [cytosol] + 0.008151 Core oligosaccharide lipid A [extracellular space] + 0.129799 CTP [cytosol] + 0.000674 Copper [cytosol] + 0.088988 L-Cysteine [cytosol] + 0.024805 DATP [cytosol] + 0.025612 DCTP [cytosol] + 0.025612 DGTP [cytosol] + 0.024805 DTTP [cytosol] + 0.000223 Enterochelin [cytosol] + 0.000223 FAD [cytosol] + 0.006388 Fe2+ [cytosol] + 0.007428 Iron (Fe3+) [cytosol] + 0.255712 L-Glutamine [cytosol] + 0.255712 L-Glutamate [cytosol] + 0.595297 Glycine [cytosol] + 0.154187 Glycogen [cytosol] + 0.000223 Reduced glutathione [cytosol] + 0.209121 GTP [cytosol] + 48.7529 H2O [cytosol] + 0.000223 Heme O [cytosol] + 0.092056 L-Histidine [cytosol] + 0.282306 L-Isoleucine [cytosol] + 0.18569 Potassium [cytosol] + 0.437778 L-Leucine [cytosol] + 3e-06 Lipoate (protein bound) [cytosol] + 0.333448 L-Lysine [cytosol] + 3.1e-05 Malonyl CoA [cytosol] + 0.149336 L-Methionine [cytosol] + 0.008253 Magnesium [cytosol] + 0.000223 5,10-Methylenetetrahydrofolate [cytosol] + 0.000658 Manganese [cytosol] + 7e-06 Molybdate [cytosol] + 7e-06 Molybdopterin cytosine dinucleotide [cytosol] + 7e-06 Molybdopterin guanine dinucleotide [cytosol] + 0.000223 Menaquinol 8 [cytosol] + 0.001345 Two linked disacharide tripeptide murein units (uncrosslinked, middle of chain) [periplasm] + 0.000605 Two disacharide linked murein units, tripeptide crosslinked tetrapeptide (A2pm->D-ala) (middle of chain) [periplasm] + 0.005381 Two linked disacharide tetrapeptide murein units (uncrosslinked, middle of chain) [periplasm] + 0.005448 Two disacharide linked murein units, tetrapeptide corsslinked tetrapeptide (A2pm->D-ala) (middle of chain) [periplasm] + 0.000673 Three disacharide linked murein units (tetrapeptide crosslinked tetrapeptide (A2pm->D-ala) & tetrapeptide corsslinked tetrapeptide (A2pm->D-ala)) (middle of chain) [periplasm] + 0.001787 NAD+ [cytosol] + 4.5e-05 NADH [cytosol] + 0.000112 NADP+ [cytosol] + 0.000335 NADPH [cytosol] + 0.012379 Ammonium [cytosol] + 0.000307 Nickel [cytosol] + 0.012366 Phosphatidylethanolamine (dihexadecanoyl, n-C16:0) [cytosol] + 0.031798 Phosphatidylethanolamine (dihexadecanoyl, n-C16:0) [periplasm] + 0.009618 Phosphatidylethanolamine (dihexadec-9enoyl, n-C16:1) [cytosol] + 0.024732 Phosphatidylethanolamine (dihexadec-9enoyl, n-C16:1) [periplasm] + 0.004957 Phosphatidylethanolamine (dioctadec-11-enoyl, n-C18:1) [cytosol] + 0.012747 Phosphatidylethanolamine (dioctadec-11-enoyl, n-C18:1) [periplasm] + 0.005707 Phosphatidylglycerol (dihexadecanoyl, n-C16:0) [cytosol] + 0.004892 Phosphatidylglycerol (dihexadecanoyl, n-C16:0) [periplasm] + 0.004439 Phosphatidylglycerol (dihexadec-9-enoyl, n-C16:1) [cytosol] + 0.003805 Phosphatidylglycerol (dihexadec-9-enoyl, n-C16:1) [periplasm] + 0.002288 Phosphatidylglycerol (dioctadec-11-enoyl, n-C18:1) [cytosol] + 0.001961 Phosphatidylglycerol (dioctadec-11-enoyl, n-C18:1) [periplasm] + 0.180021 L-Phenylalanine [cytosol] + 0.000223 Protoheme [cytosol] + 0.214798 L-Proline [cytosol] + 0.03327 Putrescine [cytosol] + 0.000223 Pyridoxal 5'-phosphate [cytosol] + 0.000223 Ubiquinol-8 [cytosol] + 0.000223 Riboflavin [cytosol] + 0.209684 L-Serine [cytosol] + 0.000223 Siroheme [cytosol] + 0.004126 Sulfate [cytosol] + 0.006744 Spermidine [cytosol] + 9.8e-05 Succinyl-CoA [cytosol] + 0.000223 5,6,7,8-Tetrahydrofolate [cytosol] + 0.000223 Thiamine diphosphate [cytosol] + 0.246506 L-Threonine [cytosol] + 0.055234 L-Tryptophan [cytosol] + 0.133993 L-Tyrosine [cytosol] + 5.5e-05 Undecaprenyl diphosphate [cytosol] + 0.140101 UTP [cytosol] + 0.411184 L-Valine [cytosol] + 0.000324 Zinc [cytosol] -> 53.95 ADP [cytosol] + 53.95 H+ [cytosol] + 53.9459 Phosphate [cytosol] + 0.749831 Diphosphate [cytosol]. E. coli biomass objective function (iJO1366) - WT - with 53.95 GAM estimate, no gene assigned.